AGORA2 Bifidobacterium coryneforme DSM 20216: Vitamin B12 metabolism
Organism: Bifidobacterium coryneforme DSM 20216
9 reactions and 4 genes.

- ATP + Cobinamide + H+ ⇌ Adenosyl cobinamide + triphosphate(5-) in the cytosol. Cobinamide adenyltransferase (EC 2.5.1.17), no gene assigned.
- Adenosyl cobinamide + ATP → Adenosyl cobinamide phosphate + ADP + H+ in the cytosol. Adenosyl cobinamide kinase (EC 2.7.1.156), encoded by g.244860.CDS.145.
- Adenosyl cobinamide phosphate + GTP + H+ → Adenosine-GDP-cobinamide + Diphosphate in the cytosol. Adenosyl cobinamide phosphate guanyltransferase (EC 2.7.1.156), no gene assigned.
- Adenosine-GDP-cobinamide + N1-(alpha-D-ribosyl)-5,6-dimethylbenzimidazole → Adenosylcobalamin + GMP + H+ in the cytosol. Adenosylcobalamin 5-phosphate synthase (EC 3.1.3.73), no gene assigned.
- Adenosyl cobinamide + GTP → Adenosyl cobinamide phosphate + GDP + H+ in the cytosol. Adenosyl cobinamide kinase (GTP) (EC 2.7.1.156), encoded by g.244860.CDS.145.
- cobalt-precorrin 8 ⇌ Cobyrinate in the cytosol. precorrin-8X methylmutase (EC 5.4.1.2), encoded by g.244860.CDS.1363 or g.244860.CDS.812.
- 2 ATP + Cobyrinate + 2 L-glutamine + H2O → 2 ADP + Cob(II)yrinate a,c diamide + 2 L-glutamate + H+ + Diphosphate in the cytosol. Cob(II)yrinate a,c-diamide synthase (glutamine-hydrolysing) (EC 6.3.1.-), encoded by g.244860.CDS.181.
- H+ + Precorrin 8 → Hydrogenobyrinate in the cytosol. precorrin-8X methylmutase (EC 5.4.1.2), encoded by g.244860.CDS.812 or g.244860.CDS.1363.
- N1-(5-Phospho-alpha-D-ribosyl)-5,6-dimethylbenzimidazole + H2O → phosphate + N1-(alpha-D-ribosyl)-5,6-dimethylbenzimidazole in the cytosol. alpha-ribazole 5-phosphate phosphatase (EC 3.1.3.-), no gene assigned.

Genes: g.244860.CDS.145, g.244860.CDS.1363, g.244860.CDS.812, g.244860.CDS.181